2585118.3 (emmamglass/ProbioticsAndWomensHealth): Toluene degradation
Organism: Alistipes communis
4 reactions and 4 genes.
The model file names no subsystems; reactions are grouped by the subsystem or pathway that their identifiers have in BiGG, VMH, KEGG or MetaCyc, so a group may be only a fragment of its pathway.
Identifiers like agu:AS4_16410 are KEGG genes, often of other species, which seem to stand in for this genome's matching genes.

- Toluol + NADPH + O2 + H+ -> o-Cresol + H2O + NADP in the cytosol. Toluene,NADPH:oxogen oxidoreductase (2-hydroxylating) (EC 1.14.13.7), encoded by agu:AS4_16410.
- NADPH + O2 + H+ + o-Cresol -> 3-Methylcatechol + H2O + NADP in the cytosol. o-Cresol,NADPH:oxogen oxidoreductase (2-hydroxylating) (EC 1.14.13.7), encoded by agu:AS4_16410.
- 2-Chloro-5-methyl-cis-dienelactone + H2O <-> 2-Chloro-5-methylmaleylacetate + H+ in the cytosol. Dienelactone Hydrolase (EC 3.1.1.45), encoded by lgl:AO203_08880 or ebt:EBL_c37600 or mtai:Mtai_v1c03880.
- 3-Chloro-2-methylmaleylacetate + H+ -> 3-Chloro-2-methyldienelactone + H2O in the cytosol. Dienelactone Hydrolase (EC 3.1.1.45), encoded by lgl:AO203_08880 or ebt:EBL_c37600 or mtai:Mtai_v1c03880.

Genes: agu:AS4_16410, lgl:AO203_08880, ebt:EBL_c37600, mtai:Mtai_v1c03880